One subsystem of Rhodosporidium toruloides-GEM_v1.3.0 (SysBioChalmers/MESBcourse), a genome-scale metabolic model of Rhodotorula toruloides NP11: 4 reactions and 1 gene.
The model file names no subsystems; reactions are grouped by the subsystem or pathway that their identifiers have in BiGG, VMH, KEGG or MetaCyc, so a group may be only a fragment of its pathway.

1. ribonucleoside-triphosphate reductase (ATP)
   0.0317327 prot_M7XII3 + ATP + TRX1 -> dATP + H2O + TRX1 disulphide  (cytoplasm)
   Genes: RHTO_03771
   Note: Included by getModelFromHomology

2. ribonucleoside-triphosphate reductase (CTP)
   0.0267144 prot_M7XII3 + CTP + TRX1 -> dCTP + H2O + TRX1 disulphide  (cytoplasm)
   Genes: RHTO_03771
   Note: Included by getModelFromHomology

3. ribonucleoside-triphosphate reductase (GTP)
   0.0425491 prot_M7XII3 + GTP + TRX1 -> dGTP + H2O + TRX1 disulphide  (cytoplasm)
   Genes: RHTO_03771
   Note: Included by getModelFromHomology

4. ribonucleoside-triphosphate reductase (UTP)
   0.038467 prot_M7XII3 + UTP + TRX1 -> dUTP + H2O + TRX1 disulphide  (cytoplasm)
   Genes: RHTO_03771
   Note: Included by getModelFromHomology

Subsystem: Nucleotide Salvage Pathway